# Glycolysis / Gluconeogenesis - Mesoplasma florum L1
KEGG pathway mfl00010
Organism: Mesoplasma florum L1 (Prokaryotes > Bacteria > Mycoplasmatota > Mesoplasma)
The steps and any description are KEGG's general ones. This genome's genes are matched to them by orthology.
Class: Metabolism > Carbohydrate metabolism

Glycolysis is the process of converting glucose into pyruvate and generating small amounts of ATP (energy) and NADH (reducing power). It is a central pathway that produces important precursor metabolites: six-carbon compounds of glucose-6P and fructose-6P and three-carbon compounds of glycerone-P, glyceraldehyde-3P, glycerate-3P, phosphoenolpyruvate, and pyruvate. Acetyl-CoA, another important precursor metabolite, is produced by oxidative decarboxylation of pyruvate. When the enzyme genes of this pathway are examined in completely sequenced genomes, the reaction steps of three-carbon compounds from glycerone-P to pyruvate form a conserved core module, which is found in almost all organisms and which sometimes contains operon structures in bacterial genomes. Gluconeogenesis is a synthesis pathway of glucose from noncarbohydrate precursors. It is essentially a reversal of glycolysis with minor variations of alternative paths.

Glycolysis (Embden-Meyerhof pathway), glucose => pyruvate (module M00001, complete in this genome)
1) alpha-D-Glucose => alpha-D-Glucose 6-phosphate. ATP + alpha-D-Glucose <=> ADP + alpha-D-Glucose 6-phosphate (R01786, EC 2.7.1.2). Catalysed by glucokinase: Mfl497.
2) alpha-D-Glucose 6-phosphate <=> D-Fructose 6-phosphate (R13199, EC 5.3.1.9). Catalysed by glucose-6-phosphate isomerase: Mfl254.
3) D-Fructose 6-phosphate => D-Fructose 1,6-bisphosphate. ATP + D-Fructose 6-phosphate <=> ADP + D-Fructose 1,6-bisphosphate (R00756, EC 2.7.1.11). Catalysed by 6-phosphofructokinase 1: Mfl174.
4) D-Fructose 1,6-bisphosphate <=> Glycerone phosphate + D-Glyceraldehyde 3-phosphate (R01068, EC 4.1.2.13). Catalysed by fructose-bisphosphate aldolase, class II: Mfl644.
5) Glycerone phosphate <=> D-Glyceraldehyde 3-phosphate. D-Glyceraldehyde 3-phosphate <=> Glycerone phosphate (R01015, EC 5.3.1.1). Catalysed by triosephosphate isomerase (TIM): Mfl504.
6) D-Glyceraldehyde 3-phosphate <=> 3-Phospho-D-glyceroyl phosphate. D-Glyceraldehyde 3-phosphate + Orthophosphate + NAD+ <=> 3-Phospho-D-glyceroyl phosphate + NADH + H+ (R01061, EC 1.2.1.12). Catalysed by glyceraldehyde 3-phosphate dehydrogenase (phosphorylating): Mfl578.
7) 3-Phospho-D-glyceroyl phosphate <=> 3-Phospho-D-glycerate. ATP + 3-Phospho-D-glycerate <=> ADP + 3-Phospho-D-glyceroyl phosphate (R01512, EC 2.7.2.3). Catalysed by phosphoglycerate kinase: Mfl577.
8) 3-Phospho-D-glycerate <=> 2-Phospho-D-glycerate. 2-Phospho-D-glycerate <=> 3-Phospho-D-glycerate (R01518, EC 5.4.2.12). Catalysed by 2,3-bisphosphoglycerate-independent phosphoglycerate mutase: Mfl502.
9) 2-Phospho-D-glycerate <=> Phosphoenolpyruvate. 2-Phospho-D-glycerate <=> Phosphoenolpyruvate + H2O (R00658, EC 4.2.1.11). Catalysed by enolase 1/2/3: Mfl468.
10) Phosphoenolpyruvate => Pyruvate. ATP + Pyruvate <=> ADP + Phosphoenolpyruvate (R00200, EC 2.7.1.40). Catalysed by pyruvate kinase: Mfl175.

Pyruvate oxidation, pyruvate => acetyl-CoA (module M00307, complete in this genome)
1) Pyruvate + Thiamin diphosphate => 2-(alpha-Hydroxyethyl)thiamine diphosphate. Pyruvate + Thiamin diphosphate <=> 2-(alpha-Hydroxyethyl)thiamine diphosphate + CO2 (R00014, EC 1.2.4.1). Catalysed by pyruvate dehydrogenase E1 component subunit alpha: Mfl039; pyruvate dehydrogenase E1 component subunit beta: Mfl040.
2) 2-(alpha-Hydroxyethyl)thiamine diphosphate + Enzyme N6-(lipoyl)lysine <=> [Dihydrolipoyllysine-residue acetyltransferase] S-acetyldihydrolipoyllysine + Thiamin diphosphate (R03270, EC 1.2.4.1). Catalysed by pyruvate dehydrogenase E1 component subunit alpha: Mfl039; pyruvate dehydrogenase E1 component subunit beta: Mfl040.
3) [Dihydrolipoyllysine-residue acetyltransferase] S-acetyldihydrolipoyllysine <=> Acetyl-CoA + Enzyme N6-(dihydrolipoyl)lysine. Acetyl-CoA + Enzyme N6-(dihydrolipoyl)lysine <=> CoA + [Dihydrolipoyllysine-residue acetyltransferase] S-acetyldihydrolipoyllysine (R02569, EC 2.3.1.12). Catalysed by pyruvate dehydrogenase E2 component (dihydrolipoyllysine-residue acetyltransferase): Mfl041.
* Alternative to steps 1-3: Pyruvate => Acetyl-CoA. Pyruvate + CoA + NAD+ <=> Acetyl-CoA + CO2 + NADH + H+ (R00209, EC 1.2.1.104). Catalysed by pyruvate dehydrogenase E1 component subunit alpha: Mfl039; pyruvate dehydrogenase E1 component subunit beta: Mfl040; dihydrolipoyl dehydrogenase: Mfl042; pyruvate dehydrogenase E2 component (dihydrolipoyllysine-residue acetyltransferase): Mfl041.
4) Enzyme N6-(dihydrolipoyl)lysine <=> Enzyme N6-(lipoyl)lysine. Enzyme N6-(dihydrolipoyl)lysine + NAD+ <=> Enzyme N6-(lipoyl)lysine + NADH + H+ (R07618, EC 1.8.1.4). Catalysed by dihydrolipoyl dehydrogenase: Mfl042.

Further reactions
* beta-D-Glucose => beta-D-Glucose 6-phosphate. ATP + beta-D-Glucose <=> ADP + beta-D-Glucose 6-phosphate (R01600, EC 2.7.1.2). Catalysed by glucokinase: Mfl497.
* alpha-D-Glucose 6-phosphate <=> beta-D-Glucose 6-phosphate (R02739, EC 5.3.1.9). Catalysed by glucose-6-phosphate isomerase: Mfl254.
* alpha-D-Glucose 6-phosphate <=> beta-D-Fructose 6-phosphate (R02740, EC 5.3.1.9). Catalysed by glucose-6-phosphate isomerase: Mfl254.
* D-Glyceraldehyde 3-phosphate => 3-Phospho-D-glycerate. D-Glyceraldehyde 3-phosphate + NADP+ + H2O <=> 3-Phospho-D-glycerate + NADPH + H+ (R01058, EC 1.2.1.9). Catalysed by glyceraldehyde-3-phosphate dehydrogenase (NADP+): Mfl259.
* (S)-Lactate <=> Pyruvate. (S)-Lactate + NAD+ <=> Pyruvate + NADH + H+ (R00703, EC 1.1.1.27). Catalysed by L-lactate dehydrogenase: Mfl596.
* D-Glucose => alpha-D-Glucose 6-phosphate. Protein N(pi)-phospho-L-histidine + D-Glucose <=> Protein histidine + alpha-D-Glucose 6-phosphate (R02738, EC 2.7.1.199). Catalysed by sugar PTS system EIIA component: Mfl187, Mfl214.
* Salicin => Salicin 6-phosphate. Protein N(pi)-phospho-L-histidine + Salicin <=> Protein histidine + Salicin 6-phosphate (R04394, EC 2.7.1.-). Catalysed by sugar PTS system EIIA component: Mfl187, Mfl214.
* Salicin 6-phosphate => beta-D-Glucose 6-phosphate. Salicin 6-phosphate + H2O <=> Salicyl alcohol + beta-D-Glucose 6-phosphate (R05134, EC 3.2.1.86). Catalysed by 6-phospho-beta-glucosidase: Mfl430, Mfl617, Mfl011, Mfl012, Mfl425, Mfl313, Mfl034, Mfl615, Mfl009.
* Arbutin => Arbutin 6-phosphate. Protein N(pi)-phospho-L-histidine + Arbutin <=> Protein histidine + Arbutin 6-phosphate (R05132, EC 2.7.1.-). Catalysed by sugar PTS system EIIA component: Mfl187, Mfl214.
* Arbutin 6-phosphate => beta-D-Glucose 6-phosphate. Arbutin 6-phosphate + H2O <=> Hydroquinone + beta-D-Glucose 6-phosphate (R05133, EC 3.2.1.86). Catalysed by 6-phospho-beta-glucosidase: Mfl430, Mfl617, Mfl011, Mfl012, Mfl425, Mfl313, Mfl034, Mfl615, Mfl009.

Modules complete in this genome
* Glycolysis, core module involving three-carbon compounds (M00002)
* Glycolysis (Embden-Meyerhof pathway), glucose => pyruvate (M00001)
* Pyruvate oxidation, pyruvate => acetyl-CoA (M00307)
